A KEGG organism pathway
Organism: Takifugu rubripes (torafugu) (Eukaryotes > Animals > Fishes > other Teleostei)
Projected from a reference pathway through KEGG orthologs, so not all of it need apply to this organism.

## Reaction sequence 1
1) ADP => dADP. dADP + Thioredoxin disulfide + H2O <=> Thioredoxin + ADP (R02017, EC 1.17.4.1). Catalysed by ribonucleoside-diphosphate reductase subunit M1: 101065684, 101069675; ribonucleoside-diphosphate reductase subunit M2: 101066979, rrm2 (101070326), rrm2b (101073908).
2) dADP <=> dATP. ATP + dADP <=> ADP + dATP (R01137, EC 2.7.4.6). Catalysed by nucleoside-diphosphate kinase: nme7 (101061595), 101061815, nme3 (101065879), nme6 (101065914), 101067543, nme4 (101076410), 101077527, 115249957; adenylate/nucleoside-diphosphate kinase: ak9 (101075395), 115252941.
3) New starting compound: GDP => dGDP. dGDP + Thioredoxin disulfide + H2O <=> GDP + Thioredoxin (R02019, EC 1.17.4.1). Catalysed by ribonucleoside-diphosphate reductase subunit M1: 101065684, 101069675; ribonucleoside-diphosphate reductase subunit M2: 101066979, rrm2, rrm2b.
4) dGDP <=> dGTP. ATP + dGDP <=> ADP + dGTP (R01857, EC 2.7.4.6). Catalysed by nucleoside-diphosphate kinase: nme7, 101061815, nme3, nme6, 101067543, nme4, 101077527, 115249957; adenylate/nucleoside-diphosphate kinase: ak9, 115252941.
5) New starting compound: CDP => dCDP. dCDP + Thioredoxin disulfide + H2O <=> Thioredoxin + CDP (R02024, EC 1.17.4.1). Catalysed by ribonucleoside-diphosphate reductase subunit M1: 101065684, 101069675; ribonucleoside-diphosphate reductase subunit M2: 101066979, rrm2, rrm2b.
6) dCDP <=> dCTP. ATP + dCDP <=> ADP + dCTP (R02326, EC 2.7.4.6). Catalysed by nucleoside-diphosphate kinase: nme7, 101061815, nme3, nme6, 101067543, nme4, 101077527, 115249957; adenylate/nucleoside-diphosphate kinase: ak9, 115252941.
7) New starting compound: UDP <=> dUDP. dUDP + Thioredoxin disulfide + H2O <=> Thioredoxin + UDP (R02018, EC 1.17.4.1). Catalysed by ribonucleoside-diphosphate reductase subunit M1: 101065684, 101069675; ribonucleoside-diphosphate reductase subunit M2: 101066979, rrm2, rrm2b.
8) dUDP <=> dUTP. ATP + dUDP <=> ADP + dUTP (R02331, EC 2.7.4.6). Catalysed by nucleoside-diphosphate kinase: nme7, 101061815, nme3, nme6, 101067543, nme4, 101077527, 115249957; adenylate/nucleoside-diphosphate kinase: ak9, 115252941.

## Reaction sequence 2
1) AMP => IMP. AMP + H2O <=> IMP + Ammonia (R00181, EC 3.5.4.6). Catalysed by AMP deaminase: ampd2a (101062122), ampd3b (101064546), ampd3a (101065908), ampd2b (101074174), ampd1 (101074917).
2) IMP => Inosine. IMP + H2O <=> Inosine + Orthophosphate (R01126, EC 3.1.3.5). Catalysed by 5'-nucleotidase: nt5c1aa (101062550), nt5c2b (101064712), 101069542, nt5c2l1 (101071118), 101074245, 101074469, nt5m (101076702), 101078071, 105416930, 115246782, 115246783, 115246785, nt5c2a (115249600); 5'-nucleotidase: 101065733, 101077797.
3) From the substrate of step 1: AMP => Adenosine. AMP + H2O <=> Adenosine + Orthophosphate (R00183, EC 3.1.3.5). Catalysed by 5'-nucleotidase: nt5c1aa, nt5c2b, 101069542, nt5c2l1, 101074245, 101074469, nt5m, 101078071, 105416930, 115246782, 115246783, 115246785, nt5c2a; 5'-nucleotidase: 101065733, 101077797.
4) Adenosine => Inosine. Adenosine + H2O <=> Inosine + Ammonia (R01560, EC 3.5.4.4). Catalysed by adenosine deaminase: 101067590, 115249112, 115249133; purine-nucleoside/S-methyl-5'-thioadenosine phosphorylase / adenosine deaminase: lacc1 (101066174); adenosine deaminase CECR1: ada2b (101072576), ada2a (101075155).
5) Inosine <=> Hypoxanthine. Inosine + Orthophosphate <=> Hypoxanthine + alpha-D-Ribose 1-phosphate (R01863, EC 2.4.2.1). Catalysed by purine-nucleoside phosphorylase: pnp5a (101061232), pnp4a (101070083), pnp5b (101072434); purine-nucleoside/S-methyl-5'-thioadenosine phosphorylase / adenosine deaminase: lacc1.
6) Hypoxanthine => Xanthine. Hypoxanthine + NAD+ + H2O <=> Xanthine + NADH + H+ (R01768, EC 1.17.1.4). Catalysed by xanthine dehydrogenase/oxidase: xdh (101073141). Alternatively: Hypoxanthine + Oxygen + H2O <=> Xanthine + Hydrogen peroxide (R01769, EC 1.17.3.2). Catalysed by xanthine dehydrogenase/oxidase: xdh.
7) Xanthine => Urate. Xanthine + NAD+ + H2O <=> Urate + NADH + H+ (R02103, EC 1.17.1.4). Catalysed by xanthine dehydrogenase/oxidase: xdh. Alternatively: Xanthine + H2O + Oxygen <=> Urate + Hydrogen peroxide (R02107, EC 1.17.3.2). Catalysed by xanthine dehydrogenase/oxidase: xdh.

## Reaction sequence 3
1) UDP <=> dUDP. Reaction R02018 (101065684, 101069675, 101066979, rrm2, rrm2b), as in step 7 of reaction sequence 1.
2) dUDP <=> dUTP. Reaction R02331 (nme7, 101061815, nme3, nme6, 101067543, nme4, 101077527, 115249957, ak9, 115252941), as in step 8 of reaction sequence 1.
3) dUTP => dUMP. dUTP + H2O <=> dUMP + Diphosphate (R02100, EC 3.6.1.23). Catalysed by dUTP diphosphatase: dut (101062554).
4) dUMP => dTMP. dUMP + 5,10-Methylenetetrahydrofolate <=> Dihydrofolate + dTMP (R02101, EC 2.1.1.45). Catalysed by thymidylate synthase: tyms (101062983).
5) dTMP => dTDP. ATP + dTMP <=> ADP + dTDP (R02094, EC 2.7.4.9). Catalysed by dTMP kinase: 101076531, dtymk (115247266).
6) dTDP <=> dTTP. ATP + dTDP <=> ADP + dTTP (R02093, EC 2.7.4.6). Catalysed by nucleoside-diphosphate kinase: nme7, 101061815, nme3, nme6, 101067543, nme4, 101077527, 115249957; adenylate/nucleoside-diphosphate kinase: ak9, 115252941.

## Reaction sequence 4
1) IMP => N6-(1,2-Dicarboxyethyl)-AMP. GTP + IMP + L-Aspartate <=> GDP + Orthophosphate + N6-(1,2-Dicarboxyethyl)-AMP (R01135, EC 6.3.4.4). Catalysed by adenylosuccinate synthase: adss1 (101061401), adss2l (101070372), adss2 (101074177).
2) N6-(1,2-Dicarboxyethyl)-AMP => AMP. N6-(1,2-Dicarboxyethyl)-AMP <=> Fumarate + AMP (R01083, EC 4.3.2.2). Catalysed by adenylosuccinate lyase: adsl (101072237).
3) AMP <=> ADP. ATP + AMP <=> 2 ADP (R00127, EC 2.7.4.3). Catalysed by adenylate kinase: ak1 (101064020), ak8 (101064054), ak4 (101072279), ak5 (101073637), ak7b (101073867), ak2 (101078661), 101079691; adenylate kinase: ak6 (101067640); adenylate/nucleoside-diphosphate kinase: ak9, 115252941. Alternatively: Nucleoside triphosphate + AMP <=> NDP + ADP (R00333, EC 2.7.4.10). Catalysed by nucleoside-triphosphate--adenylate kinase: ak3 (101068198).
4) ADP <=> ATP. ATP + NDP <=> ADP + Nucleoside triphosphate (R00331, EC 2.7.4.6). Catalysed by nucleoside-diphosphate kinase: nme7, 101061815, nme3, nme6, 101067543, nme4, 101077527, 115249957; adenylate/nucleoside-diphosphate kinase: ak9, 115252941.

## Reaction sequence 5
1) IMP => Xanthosine 5'-phosphate. IMP + NAD+ + H2O <=> Xanthosine 5'-phosphate + NADH + H+ (R01130, EC 1.1.1.205). Catalysed by IMP dehydrogenase: impdh2 (101063415), impdh1a (101063650), impdh1b (101063819).
2) Xanthosine 5'-phosphate => GMP. ATP + Xanthosine 5'-phosphate + Ammonia <=> AMP + Diphosphate + GMP (R01230, EC 6.3.5.2). Catalysed by GMP synthase (glutamine-hydrolysing): gmps (101074576). Alternatively: ATP + Xanthosine 5'-phosphate + L-Glutamine + H2O <=> AMP + Diphosphate + GMP + L-Glutamate (R01231, EC 6.3.5.2). Catalysed by GMP synthase (glutamine-hydrolysing): gmps.
3) GMP <=> GDP. ATP + GMP <=> ADP + GDP (R00332, EC 2.7.4.8). Catalysed by guanylate kinase: guk1a (101072732), guk1b (101075329).
4) GDP <=> GTP. ATP + GDP <=> ADP + GTP (R00330, EC 2.7.4.6). Catalysed by nucleoside-diphosphate kinase: nme7, 101061815, nme3, nme6, 101067543, nme4, 101077527, 115249957; adenylate/nucleoside-diphosphate kinase: ak9, 115252941.

## Reaction sequence 6
1) UMP <=> UDP. ATP + UMP <=> ADP + UDP (R00158, EC 2.7.4.14). Catalysed by UMP-CMP kinase: cmpk1 (101065612); UMP-CMP kinase 2, mitochondrial: cmpk2 (101074244).
2) UDP <=> UTP. ATP + UDP <=> ADP + UTP (R00156, EC 2.7.4.6). Catalysed by nucleoside-diphosphate kinase: nme7, 101061815, nme3, nme6, 101067543, nme4, 101077527, 115249957; adenylate/nucleoside-diphosphate kinase: ak9, 115252941.
3) UTP => CTP. ATP + UTP + Ammonia <=> ADP + Orthophosphate + CTP (R00571, EC 6.3.4.2). Catalysed by CTP synthase: 101069012, ctps1a (101070525), 115250550, 115250551. Alternatively: ATP + UTP + L-Glutamine + H2O <=> ADP + Orthophosphate + CTP + L-Glutamate (R00573, EC 6.3.4.2). Catalysed by CTP synthase: 101069012, ctps1a, 115250550, 115250551.
4) CTP <=> CDP. ATP + CDP <=> ADP + CTP (R00570, EC 2.7.4.6). Catalysed by nucleoside-diphosphate kinase: nme7, 101061815, nme3, nme6, 101067543, nme4, 101077527, 115249957; adenylate/nucleoside-diphosphate kinase: ak9, 115252941.

## Reaction sequence 7
1) GMP => Guanosine. GMP + H2O <=> Guanosine + Orthophosphate (R01227, EC 3.1.3.5). Catalysed by 5'-nucleotidase: nt5c1aa, nt5c2b, 101069542, nt5c2l1, 101074245, 101074469, nt5m, 101078071, 105416930, 115246782, 115246783, 115246785, nt5c2a; 5'-nucleotidase: 101065733, 101077797.
2) Guanosine <=> Guanine. Guanosine + Orthophosphate <=> Guanine + alpha-D-Ribose 1-phosphate (R02147, EC 2.4.2.1). Catalysed by purine-nucleoside phosphorylase: pnp5a, pnp4a, pnp5b; purine-nucleoside/S-methyl-5'-thioadenosine phosphorylase / adenosine deaminase: lacc1.
3) Guanine => Xanthine. Guanine + H2O <=> Xanthine + Ammonia (R01676, EC 3.5.4.3). Catalysed by guanine deaminase: gda (101071312).
4) Xanthine => Urate. Reaction R02103 (xdh), as in step 7 of reaction sequence 2. Alternatively: Reaction R02107 (xdh), as in step 7 of reaction sequence 2.

## Further reactions
ADP => AMP. ADP + H2O <=> AMP + Orthophosphate (R00122, EC 3.6.1.5). Catalysed by apyrase: entpd3 (101070429).
Adenine <=> AMP. AMP + Diphosphate <=> Adenine + 5-Phospho-alpha-D-ribose 1-diphosphate (R00190, EC 2.4.2.7). Catalysed by adenine phosphoribosyltransferase: 101068658, 115249633.
Hypoxanthine => IMP. IMP + Diphosphate <=> Hypoxanthine + 5-Phospho-alpha-D-ribose 1-diphosphate (R01132, EC 2.4.2.8). Catalysed by hypoxanthine phosphoribosyltransferase: hprt1 (101069764), hprt1l (101071043).
GDP => GMP. GDP + H2O <=> GMP + Orthophosphate (R00328, EC 3.6.1.5, 3.6.1.6). Catalysed by apyrase: entpd3; ectonucleoside triphosphate diphosphohydrolase 5/6: entpd5b (101061741), entpd6 (101065382), entpd5a (101070342); soluble calcium-activated nucleotidase 1: cant1b (101063748), cant1a (101076188).
GMP => IMP. IMP + Ammonia + NADP+ <=> GMP + NADPH + H+ (R01134, EC 1.7.1.7). Catalysed by GMP reductase: gmpr (101073458), gmpr2 (101077150).
Deoxyguanosine => dGMP. ATP + Deoxyguanosine <=> ADP + dGMP (R01967, EC 2.7.1.113). Catalysed by deoxycitidine/deoxyadenosine/deoxyguanosine kinase: dck (101065882); deoxyguanosine kinase: dguok (101071917).
dGMP => Deoxyguanosine. dGMP + H2O <=> Deoxyguanosine + Orthophosphate (R01968, EC 3.1.3.5, 3.1.3.89). Catalysed by 5'-nucleotidase: nt5c1aa, nt5c2b, 101069542, nt5c2l1, 101074245, 101074469, nt5m, 101078071, 105416930, 115246782, 115246783, 115246785, nt5c2a; 5'-deoxynucleotidase: hddc2 (101068932); 5'-nucleotidase: 101065733, 101077797.
Deoxyguanosine <=> Guanine. Deoxyguanosine + Orthophosphate <=> Guanine + 2-Deoxy-D-ribose 1-phosphate (R01969, EC 2.4.2.1). Catalysed by purine-nucleoside phosphorylase: pnp5a, pnp4a, pnp5b.
Guanine => GMP. GMP + Diphosphate <=> Guanine + 5-Phospho-alpha-D-ribose 1-diphosphate (R01229, EC 2.4.2.8). Catalysed by hypoxanthine phosphoribosyltransferase: hprt1, hprt1l.
dGMP <=> dGDP. ATP + dGMP <=> ADP + dGDP (R02090, EC 2.7.4.8). Catalysed by guanylate kinase: guk1a, guk1b.
CDP => CMP. CDP + H2O <=> CMP + Orthophosphate (R00514, EC 3.6.1.5). Catalysed by apyrase: entpd3.
UMP => Uridine. UMP + H2O <=> Uridine + Orthophosphate (R00963, EC 3.1.3.5). Catalysed by 5'-nucleotidase: nt5c1aa, nt5c2b, 101069542, nt5c2l1, 101074245, 101074469, nt5m, 101078071, 105416930, 115246782, 115246783, 115246785, nt5c2a; 5'-nucleotidase: 101065733, 101077797.
Uridine => UMP. ATP + Uridine <=> ADP + UMP (R00964, EC 2.7.1.48). Catalysed by uridine kinase: uck2b (101062871), uck1 (101063866), uckl1b (101065279), 101075096, uckl1a (101079427).
Uridine => UMP. GTP + Uridine <=> GDP + UMP (R00968, EC 2.7.1.48). Catalysed by uridine kinase: uck2b, uck1, uckl1b, 101075096, uckl1a.
Uridine <=> Uracil. Uridine + Orthophosphate <=> Uracil + alpha-D-Ribose 1-phosphate (R01876, EC 2.4.2.3). Catalysed by uridine phosphorylase: upp1 (101075591), upp2 (101078589).
CMP => Cytidine. CMP + H2O <=> Cytidine + Orthophosphate (R00511, EC 3.1.3.5, 3.1.3.91). Catalysed by 5'-nucleotidase: nt5c1aa, nt5c2b, 101069542, nt5c2l1, 101074245, 101074469, nt5m, 101078071, 105416930, 115246782, 115246783, 115246785, nt5c2a; 5'-nucleotidase: 101065733, 101077797; 7-methylguanosine nucleotidase: nt5c3a (101065352), 101069881, nt5c3b (101073359).
Cytidine => CMP. ATP + Cytidine <=> ADP + CMP (R00513, EC 2.7.1.48). Catalysed by uridine kinase: uck2b, uck1, uckl1b, 101075096, uckl1a.
CMP <=> CDP. ATP + CMP <=> ADP + CDP (R00512, EC 2.7.4.14). Catalysed by UMP-CMP kinase: cmpk1; UMP-CMP kinase 2, mitochondrial: cmpk2.
Cytidine => CMP. GTP + Cytidine <=> GDP + CMP (R00517, EC 2.7.1.48). Catalysed by uridine kinase: uck2b, uck1, uckl1b, 101075096, uckl1a.
Cytidine => Uridine. Cytidine + H2O <=> Uridine + Ammonia (R01878, EC 3.5.4.5). Catalysed by cytidine deaminase: 101061814, 101075012, 101075038.
dCTP => dCMP. dCTP + H2O <=> dCMP + Diphosphate (R01668, EC 3.6.1.12). Catalysed by dCTP diphosphatase: dctpp1 (101062264).
dCMP => dUMP. dCMP + H2O <=> dUMP + Ammonia (R01663, EC 3.5.4.12). Catalysed by dCMP deaminase: dctd (101071750).
dUMP => dUDP. ATP + dUMP <=> ADP + dUDP (R02098, EC 2.7.4.9). Catalysed by dTMP kinase: 101076531, dtymk.
dUMP => Deoxyuridine. dUMP + H2O <=> Deoxyuridine + Orthophosphate (R02102, EC 3.1.3.5, 3.1.3.89). Catalysed by 5'-nucleotidase: nt5c1aa, nt5c2b, 101069542, nt5c2l1, 101074245, 101074469, nt5m, 101078071, 105416930, 115246782, 115246783, 115246785, nt5c2a; 5'-deoxynucleotidase: hddc2; 5'-nucleotidase: 101065733, 101077797.
Deoxyuridine => dUMP. ATP + Deoxyuridine <=> ADP + dUMP (R02099, EC 2.7.1.21). Catalysed by thymidine kinase: tk1 (101063302), 101072081, 115248709.
dCMP => Deoxycytidine. dCMP + H2O <=> Deoxycytidine + Orthophosphate (R01664, EC 3.1.3.5, 3.1.3.89). Catalysed by 5'-nucleotidase: nt5c1aa, nt5c2b, 101069542, nt5c2l1, 101074245, 101074469, nt5m, 101078071, 105416930, 115246782, 115246783, 115246785, nt5c2a; 5'-deoxynucleotidase: hddc2; 5'-nucleotidase: 101065733, 101077797.
Deoxycytidine => dCMP. ATP + Deoxycytidine <=> ADP + dCMP (R01666, EC 2.7.1.74). Catalysed by deoxycitidine/deoxyadenosine/deoxyguanosine kinase: dck.
dCMP <=> dCDP. ATP + dCMP <=> ADP + dCDP (R01665, EC 2.7.4.14). Catalysed by UMP-CMP kinase: cmpk1; UMP-CMP kinase 2, mitochondrial: cmpk2.
Deoxycytidine => Deoxyuridine. Deoxycytidine + H2O <=> Deoxyuridine + Ammonia (R02485, EC 3.5.4.5). Catalysed by cytidine deaminase: 101061814, 101075012, 101075038.
dTMP => Thymidine. dTMP + H2O <=> Thymidine + Orthophosphate (R01569, EC 3.1.3.5, 3.1.3.89). Catalysed by 5'-nucleotidase: nt5c1aa, nt5c2b, 101069542, nt5c2l1, 101074245, 101074469, nt5m, 101078071, 105416930, 115246782, 115246783, 115246785, nt5c2a; 5'-deoxynucleotidase: hddc2; 5'-nucleotidase: 101065733, 101077797.
Thymidine => dTMP. ATP + Thymidine <=> ADP + dTMP (R01567, EC 2.7.1.21). Catalysed by thymidine kinase: tk1, 101072081, 115248709.
Thymidine <=> Thymine. Thymidine + Orthophosphate <=> Thymine + 2-Deoxy-D-ribose 1-phosphate (R01570, EC 2.4.2.4). Catalysed by thymidine phosphorylase: tymp (101073021).
dTDP => dTMP. dTDP + H2O <=> dTMP + Orthophosphate (R02092, EC 3.6.1.5). Catalysed by apyrase: entpd3.
dTTP => dTDP. dTTP + H2O <=> dTDP + Orthophosphate (R02095, EC 3.6.1.5). Catalysed by apyrase: entpd3.
dTTP => dTMP. dTTP + H2O <=> dTMP + Diphosphate (R11323, EC 3.6.1.9, 3.6.1.-). Catalysed by ectonucleotide pyrophosphatase/phosphodiesterase family member 1/3: 101064921, enpp1 (101078403); putative bifunctional nucleoside triphosphate pyrophosphatase / methyltransferase: asmtl (101066859).
Adenosine <=> AMP. ATP + Adenosine <=> ADP + AMP (R00185, EC 2.7.1.20). Catalysed by adenosine kinase: 101066176, adka (101068683).
Adenosine <=> Adenine. Adenosine + Orthophosphate <=> Adenine + alpha-D-Ribose 1-phosphate (R01561, EC 2.4.2.1). Catalysed by purine-nucleoside phosphorylase: pnp5a, pnp4a, pnp5b; purine-nucleoside/S-methyl-5'-thioadenosine phosphorylase / adenosine deaminase: lacc1.
Xanthine => Xanthosine 5'-phosphate. Xanthosine 5'-phosphate + Diphosphate <=> Xanthine + 5-Phospho-alpha-D-ribose 1-diphosphate (R02142, EC 2.4.2.8). Catalysed by hypoxanthine phosphoribosyltransferase: hprt1, hprt1l.
Xanthosine 5'-phosphate => Xanthosine. Xanthosine 5'-phosphate + H2O <=> Xanthosine + Orthophosphate (R02719, EC 3.1.3.5). Catalysed by 5'-nucleotidase: nt5c1aa, nt5c2b, 101069542, nt5c2l1, 101074245, 101074469, nt5m, 101078071, 105416930, 115246782, 115246783, 115246785, nt5c2a; 5'-nucleotidase: 101065733, 101077797.
Xanthosine <=> Xanthine. Xanthosine + Orthophosphate <=> Xanthine + alpha-D-Ribose 1-phosphate (R02297, EC 2.4.2.1). Catalysed by purine-nucleoside phosphorylase: pnp5a, pnp4a, pnp5b.
ATP => ADP. ATP + H2O <=> ADP + Orthophosphate (R00086, EC 3.6.1.15, 3.6.1.5, 3.6.1.-). Catalysed by adenosinetriphosphatase: entpd2 (101074310); apyrase: entpd3; nucleoside-triphosphatase: ntpcr (101076458).
ATP => AMP. ATP + H2O <=> AMP + Diphosphate (R00087, EC 3.6.1.9). Catalysed by ectonucleotide pyrophosphatase/phosphodiesterase family member 1/3: 101064921, enpp1.
GTP => GDP. GTP + H2O <=> GDP + Orthophosphate (R00335, EC 3.6.1.5). Catalysed by apyrase: entpd3.
GTP => GMP. GTP + H2O <=> GMP + Diphosphate (R00426, EC 3.6.1.9). Catalysed by ectonucleotide pyrophosphatase/phosphodiesterase family member 1/3: 101064921, enpp1.
UTP => UDP. UTP + H2O <=> UDP + Orthophosphate (R00159, EC 3.6.1.5). Catalysed by apyrase: entpd3.
UTP => UMP. UTP + H2O <=> UMP + Diphosphate (R00662, EC 3.6.1.9, 3.6.1.-). Catalysed by ectonucleotide pyrophosphatase/phosphodiesterase family member 1/3: 101064921, enpp1; putative bifunctional nucleoside triphosphate pyrophosphatase / methyltransferase: asmtl.
CTP => CMP. CTP + H2O <=> CMP + Diphosphate (R00515, EC 3.6.1.9, 3.6.1.-). Catalysed by ectonucleotide pyrophosphatase/phosphodiesterase family member 1/3: 101064921, enpp1; putative bifunctional nucleoside triphosphate pyrophosphatase / methyltransferase: asmtl.
CTP => CDP. CTP + H2O <=> CDP + Orthophosphate (R00569, EC 3.6.1.5). Catalysed by apyrase: entpd3.
XTP => Xanthosine 5'-phosphate. XTP + H2O <=> Xanthosine 5'-phosphate + Diphosphate (R02720, EC 3.6.1.66). Catalysed by XTP/dITP diphosphohydrolase: itpa (101076532).
dIDP <=> dITP. ATP + dIDP <=> ADP + dITP (R03530, EC 2.7.4.6). Catalysed by nucleoside-diphosphate kinase: nme7, 101061815, nme3, nme6, 101067543, nme4, 101077527, 115249957; adenylate/nucleoside-diphosphate kinase: ak9, 115252941.
dITP => 2'-Deoxyinosine 5'-phosphate. dITP + H2O <=> 2'-Deoxyinosine 5'-phosphate + Diphosphate (R03531, EC 3.6.1.66). Catalysed by XTP/dITP diphosphohydrolase: itpa.
2'-Deoxyinosine 5'-phosphate => Deoxyinosine. 2'-Deoxyinosine 5'-phosphate + H2O <=> Deoxyinosine + Orthophosphate (R12958, EC 3.1.3.5, 3.1.3.89). Catalysed by 5'-nucleotidase: nt5c1aa, nt5c2b, 101069542, nt5c2l1, 101074245, 101074469, nt5m, 101078071, 105416930, 115246782, 115246783, 115246785, nt5c2a; 5'-deoxynucleotidase: hddc2; 5'-nucleotidase: 101065733, 101077797.
Deoxyinosine <=> Hypoxanthine. Deoxyinosine + Orthophosphate <=> Hypoxanthine + 2-Deoxy-D-ribose 1-phosphate (R02748, EC 2.4.2.1). Catalysed by purine-nucleoside phosphorylase: pnp5a, pnp4a, pnp5b.
dIDP => 2'-Deoxyinosine 5'-phosphate. dIDP + H2O <=> 2'-Deoxyinosine 5'-phosphate + Orthophosphate (R10235, EC 3.6.1.64). Catalysed by U8 snoRNA-decapping enzyme: 101075218.
ITP => IDP. ITP + H2O <=> IDP + Orthophosphate (R00719, EC 3.6.1.5). Catalysed by apyrase: entpd3.
IDP <=> ITP. ATP + IDP <=> ADP + ITP (R00722, EC 2.7.4.6). Catalysed by nucleoside-diphosphate kinase: nme7, 101061815, nme3, nme6, 101067543, nme4, 101077527, 115249957; adenylate/nucleoside-diphosphate kinase: ak9, 115252941.
IDP => IMP. IDP + H2O <=> IMP + Orthophosphate (R00961, EC 3.6.1.5, 3.6.1.6, 3.6.1.64). Catalysed by apyrase: entpd3; ectonucleoside triphosphate diphosphohydrolase 5/6: entpd5b, entpd6, entpd5a; soluble calcium-activated nucleotidase 1: cant1b, cant1a; U8 snoRNA-decapping enzyme: 101075218.
dAMP <=> dADP. ATP + dAMP <=> ADP + dADP (R01547, EC 2.7.4.3). Catalysed by adenylate kinase: ak1, ak8, ak4, ak5, ak7b, ak2, 101079691; adenylate kinase: ak6; adenylate/nucleoside-diphosphate kinase: ak9, 115252941.
dAMP => Deoxyadenosine. dAMP + H2O <=> Deoxyadenosine + Orthophosphate (R02088, EC 3.1.3.5, 3.1.3.89). Catalysed by 5'-nucleotidase: nt5c1aa, nt5c2b, 101069542, nt5c2l1, 101074245, 101074469, nt5m, 101078071, 105416930, 115246782, 115246783, 115246785, nt5c2a; 5'-deoxynucleotidase: hddc2; 5'-nucleotidase: 101065733, 101077797.
Deoxyadenosine => dAMP. ATP + Deoxyadenosine <=> ADP + dAMP (R02089, EC 2.7.1.76). Catalysed by deoxycitidine/deoxyadenosine/deoxyguanosine kinase: dck.
Deoxyadenosine => Deoxyinosine. Deoxyadenosine + H2O <=> Deoxyinosine + Ammonia (R02556, EC 3.5.4.4). Catalysed by adenosine deaminase: 101067590, 115249112, 115249133; adenosine deaminase CECR1: ada2b, ada2a.
Deoxyadenosine <=> Adenine. Deoxyadenosine + Orthophosphate <=> Adenine + 2-Deoxy-D-ribose 1-phosphate (R02557, EC 2.4.2.1). Catalysed by purine-nucleoside phosphorylase: pnp5a, pnp4a, pnp5b.

Name of this pathway: Nucleotide metabolism - Takifugu rubripes (torafugu)
KEGG pathway tru01232
Class: Pathway map

## Modules complete in this genome
Adenine ribonucleotide biosynthesis, IMP => ADP,ATP (M00049)
Guanine ribonucleotide biosynthesis, IMP => GDP,GTP (M00050)
Pyrimidine ribonucleotide biosynthesis, UMP => UDP/UTP,CDP/CTP (M00052)
Deoxyribonucleotide biosynthesis, ADP/GDP/CDP/UDP => dATP/dGTP/dCTP/dUTP (M00053)
Pyrimidine deoxyribonucleotide biosynthesis, UDP => dTTP (M00938)
Guanine ribonucleotide degradation, GMP => Urate (M00959)
Adenine ribonucleotide degradation, AMP => Urate (M00958)
